AGORA2 Bifidobacterium longum DJO10A, a genome-scale metabolic model of Bifidobacterium longum DJO10A: subsystems with one or two reactions

Beta-alanine metabolism
1. Aminobutyraldehyde Dehydrogenase, EC 1.2.1.-, 1.2.1.19, 1.2.1.3
   4-Aminobutanal + H2O + NAD+ -> 4-Aminobutanoate + 2 H+ + NADH  (cytosol)
   Genes: 6666666.58915.peg.919
2. 4-Aminobutyraldehyde:nad[c]+ oxidoreductase, EC 1.2.1.3
   4-Aminobutanal + H2O + NADP+ <-> 4-Aminobutanoate + 2 H+ + NADPH  (cytosol)
   Genes: 6666666.58915.peg.919

Fatty acid oxidation
1. Acetyl Coenzyme A Acp Transacylase, EC 2.3.1.38
   acyl carrier protein + Acetyl-CoA <-> Acetyl-ACP + CoA  (cytosol)
2. Malonyl Coenzyme A-Acp Transacylase, EC 2.3.1.85
   acyl carrier protein + Malonyl-CoA <-> CoA + Malonyl-[acyl-carrier protein]  (cytosol)

Glutathione metabolism
1. Alanyl Aminopeptidase (Cys-Gly), EC 3.4.11.1, 3.4.11.2, 3.4.11.23, 3.4.13.-, 3.4.13.18
   L-cysteinylglycine + H2O -> L-cysteine + Glycine  (cytosol)
   Genes: 6666666.58915.peg.938 or 6666666.58915.peg.988 or 6666666.58915.peg.938 or 6666666.58915.peg.1968

Biotin metabolism
1. biotin-[acetyl-CoA-carboxylase] ligase, irreversible, EC 6.2.1.11, 6.3.4.9, 6.3.4.10, 6.3.4.11, 6.3.4.15
   Biotinyl-5-AMP + Diphosphate -> ATP + Biotin + H+  (cytosol)
   Genes: 6666666.58915.peg.1688
2. biotin-carboxyl-carrier-protein:carbon-dioxide ligase (ADP-forming)
   Holocarboxylase (biotin covalent bound to Lys residue of apoC) + ATP + Bicarbonate -> ADP + Carboxybiotin-carboxyl-carrier protein + H+ + phosphate  (cytosol)
   Genes: 6666666.58915.peg.1690 and 6666666.58915.peg.1690 and 6666666.58915.peg.1688

Nucleotide sugar metabolism
1. Glucose-1-Phosphate Thymidylyltransferase, EC 2.7.7.24
   dTTP + D-Glucose 1-phosphate + H+ -> dTDP-glucose(2-) + Diphosphate  (cytosol)
   Genes: 6666666.58915.peg.1623
2. DTDPglucose 4, 6-Dehydratase, EC 4.2.1.46
   dTDP-glucose(2-) -> dTDP-4-dehydro-6-deoxy-alpha-D-glucose(2-) + H2O  (cytosol)
   Genes: 6666666.58915.peg.1621

Heparan sulfate degradation
1. B-galactosidase (Lactulose)
   H2O + Lactulose -> D-Fructose + D-Galactose  (cytosol)
   Genes: 205913.11.1025_16.peg or 205913.11.921_16.peg

Lipopolysaccharide biosynthesis
1. Glucosyltransferase IV, reversible, EC 2.4.1.-
   phosphate + Sucrose <-> D-Fructose + D-Glucose 1-phosphate  (cytosol)
   Genes: 6666666.58915.peg.1375
2. dTDP-4-dehydrorhamnose reductase, reversible, EC 1.1.1.133
   dTDP-4-dehydro-6-deoxy-L-mannose(2-) + H+ + NADPH <-> dTDP-L-rhamnose + NADP+  (cytosol)
   Genes: 6666666.58915.peg.1622

tRNA Charging
1. glutamyl-tRNA reductase, EC 1.2.1.70
   L-Glutamyl-tRNA(Glu) + H+ + NADPH -> L-Glutamate 1-semialdehyde + NADP+ + tRNA (Glu)  (cytosol)
2. Glutamyl-tRNA synthetase, EC 6.1.1.17
   ATP + L-glutamate + tRNA (Glu) -> AMP + L-Glutamyl-tRNA(Glu) + Diphosphate  (cytosol)
   Genes: 6666666.58915.peg.1303

Tetrahydrobiopterin metabolism
1. GTP Cyclohydrolase I, EC 3.5.4.16
   GTP + H2O -> 7,8-dihydroneopterin 3-triphosphate(4-) + Formate + H+  (cytosol)
   Genes: 6666666.58915.peg.1908

Miscellaneous
1. Carboxylic Acid Dissociation, EC 4.2.1.1
   CO2 + H2O <-> H+ + Bicarbonate  (cytosol)
   Genes: 6666666.58915.peg.1457

Oxidative phosphorylation
1. Inorganic Diphosphatase, EC 3.6.1.1
   H2O + Diphosphate -> H+ + 2 phosphate  (cytosol)
   Genes: 6666666.58915.peg.1231

Lipoate metabolism
1. RE1944, EC 2.3.1.65
   ATP + Lipoate <-> lipoyl-AMP(1-) + Diphosphate  (cytosol)
   Genes: 6666666.58915.peg.1020

ROS detoxification
1. hydrogen peroxide reductase (thioredoxin), EC 1.11.1.7
   Hydrogen peroxide + Reduced thioredoxin -> 2 H2O + Oxidized thioredoxin  (cytosol)
   Genes: 6666666.58915.peg.1028

Others
1. Peptide-methionine thioredoxin-disulfide S-oxidoreductase
   H2O + Peptide-L-methionine + Oxidized thioredoxin <-> Peptide-L-methionine (R)-S-oxide + Reduced thioredoxin  (cytosol)
   Genes: 6666666.58915.peg.1410

Sulfur metabolism
1. Thioredoxin reductase (EC 1.8.1.9)
   H+ + NADPH + Oxidized thioredoxin <-> NADP+ + Reduced thioredoxin  (cytosol)
   Genes: 6666666.58915.peg.1491